Porphyrin metabolism - Helicobacter pylori Gambia94/24
KEGG pathway heg00860
Organism: Helicobacter pylori Gambia94/24 (Prokaryotes > Bacteria > Campylobacterota > Helicobacter)
Derived from the reference map by orthology, which does not show that the pathway is active here.
Class: Metabolism > Metabolism of cofactors and vitamins

[Heme biosynthesis, plants and bacteria, glutamate => heme (module M00121, complete in this genome)]
(1) L-Glutamate => L-Glutamyl-tRNA(Glu). tRNA(Glu) + L-Glutamate + ATP <=> L-Glutamyl-tRNA(Glu) + Diphosphate + AMP (R05578, EC 6.1.1.17). Catalysed by glutamyl-tRNA synthetase: gltX (HPGAM_02420).
(2) L-Glutamyl-tRNA(Glu) => (S)-4-Amino-5-oxopentanoate. L-Glutamyl-tRNA(Glu) + NADPH + H+ <=> (S)-4-Amino-5-oxopentanoate + tRNA(Glu) + NADP+ (R04109, EC 1.2.1.70). Catalysed by glutamyl-tRNA reductase: hemA (HPGAM_01365).
(3) (S)-4-Amino-5-oxopentanoate => 5-Aminolevulinate. 5-Aminolevulinate <=> (S)-4-Amino-5-oxopentanoate (R02272, EC 5.4.3.8). Catalysed by glutamate-1-semialdehyde 2,1-aminomutase: HPGAM_01710.
(4) 5-Aminolevulinate => Porphobilinogen. 2 5-Aminolevulinate <=> Porphobilinogen + 2 H2O (R00036, EC 4.2.1.24). Catalysed by porphobilinogen synthase: HPGAM_00840.
(5) Porphobilinogen => Hydroxymethylbilane. 4 Porphobilinogen + H2O <=> Hydroxymethylbilane + 4 Ammonia (R00084, EC 2.5.1.61). Catalysed by hydroxymethylbilane synthase: hemC (HPGAM_01355).
(6) Hydroxymethylbilane => Uroporphyrinogen III. Hydroxymethylbilane <=> Uroporphyrinogen III + H2O (R03165, EC 4.2.1.75). Catalysed by uroporphyrinogen-III synthase: hemD (HPGAM_06315).
(7) Uroporphyrinogen III => Coproporphyrinogen III. Uroporphyrinogen III <=> Coproporphyrinogen III + 4 CO2 (R03197, EC 4.1.1.37). Catalysed by uroporphyrinogen decarboxylase: hemE (HPGAM_03115).
(8) Coproporphyrinogen III => Protoporphyrinogen IX. Coproporphyrinogen III + 2 S-Adenosyl-L-methionine <=> Protoporphyrinogen IX + 2 CO2 + 2 L-Methionine + 2 5'-Deoxyadenosine (R06895, EC 1.3.98.3). Catalysed by oxygen-independent coproporphyrinogen III oxidase: HPGAM_03440.
(9) Protoporphyrinogen IX => Protoporphyrin. Protoporphyrinogen IX + 3 Acceptor <=> Protoporphyrin + 3 Reduced acceptor (R12605, EC 1.3.99.-). Catalysed by protoporphyrinogen IX oxidase: HPGAM_07810.
(10) Protoporphyrin => Heme. Protoporphyrin + Fe2+ <=> Heme + 2 H+ (R00310, EC 4.98.1.1). Catalysed by protoporphyrin/coproporphyrin ferrochelatase: hemH (HPGAM_05535).

[Further reactions]
- Coproporphyrin III => Fe-coproporphyrin III. Fe-coproporphyrin III + 2 H+ <=> Coproporphyrin III + Fe2+ (R11329, EC 4.99.1.9). Catalysed by protoporphyrin/coproporphyrin ferrochelatase: hemH.
- Uroporphyrinogen I => Coproporphyrinogen I. Uroporphyrinogen I <=> Coproporphyrinogen I + 4 CO2 (R04972, EC 4.1.1.37). Catalysed by uroporphyrinogen decarboxylase: hemE.
- Heme => Biliverdin-IX-delta + Fe2+. Heme + 3 Reduced acceptor + 3 Oxygen <=> Biliverdin-IX-delta + CO + Fe2+ + 3 Acceptor + 3 H2O (R11816, EC 1.14.99.58). Catalysed by heme oxygenase (biliverdin-IX-beta and delta-forming): HPGAM_01770.
- Heme => Biliverdin-IX-beta + Fe2+. Heme + 3 Reduced acceptor + 3 Oxygen <=> Biliverdin-IX-beta + CO + Fe2+ + 3 Acceptor + 3 H2O (R11817, EC 1.14.99.58). Catalysed by heme oxygenase (biliverdin-IX-beta and delta-forming): HPGAM_01770.

[Modules complete in this genome]
- Heme biosynthesis, plants and bacteria, glutamate => heme (M00121)
